L_lactis_NZ9000 (DriesClose/Validation-PaRMMoSaHN): fatty acid elongation -- saturated
Organism: an organism or community that the file does not name
50 reactions and 6 genes.

reaction | equation | compartment | EC | gene rule | PMID
Dodecanoyl-[acyl-carrier protein]:malonyl-CoA C-acyltransferase(decarboxylating, oxoacyl- and enoyl-reducing) | H+ + NADH + (2E)-Dodecenoyl-[acp] → NAD + Dodecanoyl-ACP | cytosol | 1.3.1.9 | KDHFCO_02875 or KDHFCO_09475 | -
dodecanoyl-[acyl-carrier-protein]:malonyl-[acyl-carrier-protein] C-acyltransferase (decarboxylating) | H+ + Dodecanoyl-ACP + Malonyl-acyl-carrierprotein- → CO2 + 3-oxotetradecanoyl-acp + ACP | cytosol | 2.3.1.180 | KDHFCO_09245 or KDHFCO_09265 or KDHFCO_09475 | -
(3R)-3-Hydroxybutanoyl-[acyl-carrier-protein] hydro-lyase | (R)-3-Hydroxybutanoyl-[acyl-carrier protein] → H2O + But-2-enoyl-[acyl-carrier protein] | cytosol | 4.2.1.59, 4.2.1.58, 4.2.1.60, 4.2.1.61 | KDHFCO_02870 or KDHFCO_09235 | -
Butyryl-[acyl-carrier protein]:malonyl-CoA C-acyltransferase(decarboxylating, oxoacyl- and enoyl-reducing) | H+ + NADH + But-2-enoyl-[acyl-carrier protein] → NAD + Butyryl-ACP | cytosol | 1.3.1.9 | KDHFCO_02875 or KDHFCO_09475 | -
butyryl-[acyl-carrier protein]:malonyl-[acyl-carrier-protein] C-acyltransferase (decarboxylating) | H+ + Butyryl-ACP + Malonyl-acyl-carrierprotein- → CO2 + 3-Oxohexanoyl-[acp] + ACP | cytosol | 2.3.1.180 | KDHFCO_09245 or KDHFCO_09265 or KDHFCO_09475 | -
3-hydroxyacyl-[acyl-carrier-protein] dehydratase (n-C4:0) | (R)-3-Hydroxyacyl-[acyl-carrier protein] ⇌ H2O + But-2-enoyl-[acyl-carrier protein] | cytosol | 4.2.1.59, 4.2.1.58, 4.2.1.60, 4.2.1.61 | KDHFCO_02870 or KDHFCO_09235 | -
(3R)-3-Hydroxybutanoyl-[acyl-carrier-protein] hydro-lyase | D-3-Hydroxyhexanoyl-[acp] ⇌ H2O + (2E)-Hexenoyl-[acp] | cytosol | 4.2.1.59, 4.2.1.58, 4.2.1.60, 4.2.1.61 | KDHFCO_02870 or KDHFCO_09235 or KDHFCO_09475 | -
Hexanoyl-[acyl-carrier protein]:malonyl-CoA C-acyltransferase(decarboxylating, oxoacyl- and enoyl-reducing) | H+ + NADH + (2E)-Hexenoyl-[acp] → NAD + Hexanoyl-ACP | cytosol | 1.3.1.9 | KDHFCO_02875 or KDHFCO_09475 | -
hexanoyl-[acyl-carrier protein]:malonyl-[acyl-carrier-protein] C-acyltransferase (decarboxylating) | H+ + Hexanoyl-ACP + Malonyl-acyl-carrierprotein- → CO2 + 3-oxooctanoyl-acp + ACP | cytosol | 2.3.1.180 | KDHFCO_09245 or KDHFCO_09265 or KDHFCO_09475 | -
Hexanoyl-[acyl-carrier protein]:oxoacyl- and enoyl-reducing and thioester-hydrolysing) | H+ + NADPH + (2E)-Hexenoyl-[acp] → NADP + Hexanoyl-ACP | cytosol | 1.3.1.10, 1.3.1.104, 1.3.1.39 | KDHFCO_02875 or KDHFCO_09475 | -
(3R)-3-Hydroxypalmitoyl-[acyl-carrier-protein] hydro-lyase | R-3-hydroxypalmitoyl-acyl-carrierprotein- ⇌ H2O + (2E)-Hexadecenoyl-[acp] | cytosol | 4.2.1.59, 4.2.1.58, 4.2.1.60, 4.2.1.61 | KDHFCO_02870 or KDHFCO_09235 or KDHFCO_09475 | -
Hexadecanoyl-[acyl-carrier protein]:malonyl-CoA C-acyltransferase(decarboxylating, oxoacyl- and enoyl-reducing) | H+ + NADH + (2E)-Hexadecenoyl-[acp] → NAD + hexadecanoyl-acp | cytosol | 1.3.1.9 | KDHFCO_02875 or KDHFCO_09475 | -
trans hexadecenoyl-[acp] reductase | H+ + NADH + (2E)-Hexadecenoyl-[acp] → NAD + Palmitoyl-ACP | cytosol | 1.3.1.9 | KDHFCO_02875 | -
3-oxoacyl-[acyl-carrier-protein] synthase (n-C18:0) | H+ + Malonyl-acyl-carrierprotein- + Palmitoyl-ACP → CO2 + ACP + 3-Oxooctadecanoyl-[acyl-carrier protein] | cytosol | 2.3.1.179, 2.3.1.41 | KDHFCO_09245 | -
trans hexadecenoyl-[acp] reductase (NADPH, B-specific) | H+ + NADPH + (2E)-Hexadecenoyl-[acp] ⇌ NADP + Palmitoyl-ACP | cytosol | 1.3.1.10, 1.3.1.104, 1.3.1.39 | KDHFCO_02875 | -
(3R)-3-Hydroxybutanoyl-[acyl-carrier-protein] hydro-lyase | (R)-3-Hydroxydecanoyl-[acyl-carrier protein] ⇌ H2O + (2E)-Decenoyl-[acp] | cytosol | 4.2.1.59, 4.2.1.58, 4.2.1.60, 4.2.1.61 | KDHFCO_02870 or KDHFCO_09235 or KDHFCO_09475 | -
Decanoyl-[acyl-carrier protein]:malonyl-CoA C-acyltransferase(decarboxylating, oxoacyl- and enoyl-reducing) | H+ + NADH + (2E)-Decenoyl-[acp] → NAD + Decanoyl-ACP | cytosol | 1.3.1.9 | KDHFCO_02875 or KDHFCO_09475 | -
Decanoyl-[acyl-carrier protein]:malonyl-[acyl-carrier-protein] C-acyltransferase (decarboxylating) | H+ + Decanoyl-ACP + Malonyl-acyl-carrierprotein- → CO2 + 3-oxododecanoyl-acp + ACP | cytosol | 2.3.1.180 | KDHFCO_09245 or KDHFCO_09265 or KDHFCO_09475 | -
(3R)-3-Hydroxybutanoyl-[acyl-carrier-protein] hydro-lyase | (R)-3-Hydroxyoctanoyl-[acyl-carrier protein] → H2O + (2E)-Octenoyl-[acp] | cytosol | 4.2.1.59, 4.2.1.58, 4.2.1.60, 4.2.1.61 | KDHFCO_02870 or KDHFCO_09235 or KDHFCO_09475 | -
Octanoyl-[acyl-carrier protein]:malonyl-CoA C-acyltransferase(decarboxylating, oxoacyl- and enoyl-reducing) | H+ + NADH + (2E)-Octenoyl-[acp] → NAD + Octanoyl-ACP | cytosol | 1.3.1.9 | KDHFCO_02875 or KDHFCO_09475 | -
Octanoyl-[acyl-carrier protein]:malonyl-[acyl-carrier-protein] C-acyltransferase (decarboxylating) | H+ + Octanoyl-ACP + Malonyl-acyl-carrierprotein- → CO2 + 3-oxodecanoyl-acp + ACP | cytosol | 2.3.1.180 | KDHFCO_09245 or KDHFCO_09265 or KDHFCO_09475 | -
Octanoyl-[acyl-carrier protein]:malonyl-CoA C-acyltransferase(decarboxylating, oxoacyl- and enoyl-reducing and thioester-hydrolysing) | H+ + NADPH + (2E)-Octenoyl-[acp] → NADP + Octanoyl-ACP | cytosol | 1.3.1.10, 1.3.1.104, 1.3.1.39 | KDHFCO_02875 or KDHFCO_09475 | -
(3R)-3-Hydroxypalmitoyl-[acyl-carrier-protein] hydro-lyase | HMA ⇌ H2O + (2E)-Tetradecenoyl-[acp] | cytosol | 4.2.1.59, 4.2.1.58, 4.2.1.60, 4.2.1.61 | KDHFCO_02870 or KDHFCO_09235 or KDHFCO_09475 | -
Tetradecanoyl-[acyl-carrier protein]:malonyl-CoA C-acyltransferase(decarboxylating, oxoacyl- and enoyl-reducing) | H+ + NADH + (2E)-Tetradecenoyl-[acp] → NAD + Myristoyl-ACP | cytosol | 1.3.1.9 | KDHFCO_02875 or KDHFCO_09475 | -
Tetradecanoyl-[acyl-carrier protein]:malonyl-[acyl-carrier-protein] C-acyltransferase (decarboxylating) | H+ + Myristoyl-ACP + Malonyl-acyl-carrierprotein- → CO2 + 3-oxohexadecanoyl-acp + ACP | cytosol | 2.3.1.180 | KDHFCO_09245 or KDHFCO_09265 or KDHFCO_09475 | -
Dodecanoyl-[acyl-carrier protein]: malonyl-CoA C-acyltransferase(decarboxylating, oxoacyl- and enoyl-reducing and thioester-hydrolysing) | H+ + NADPH + (2E)-Dodecenoyl-[acp] → NADP + Dodecanoyl-ACP | cytosol | 1.3.1.10, 1.3.1.104, 1.3.1.39 | KDHFCO_02875 or KDHFCO_09475 | -
acyl-[acyl-carrier-protein]:NAD+ oxidoreductase | H+ + NADH + trans-2,3-Dehydroacyl-[acyl-carrier protein] → NAD + Acyl-[acyl-carrier protein] | cytosol | 1.3.1.9 | KDHFCO_02875 | -
Acyl-[acyl-carrier protein]:NADP+ oxidoreductase (A-specific) | H+ + NADPH + trans-2,3-Dehydroacyl-[acyl-carrier protein] → NADP + Acyl-[acyl-carrier protein] | cytosol | 1.3.1.10, 1.3.1.104, 1.3.1.39 | KDHFCO_02875 | -
(3R)-3-Hydroxypalmitoyl-[acyl-carrier protein] hydro-lyase | R-3-hydroxypalmitoyl-acyl-carrierprotein- ⇌ H2O + 2-Hexadecenoyl-[acyl-carrier protein] | cytosol | 4.2.1.59, 4.2.1.58, 4.2.1.60, 4.2.1.61 | KDHFCO_02870 or KDHFCO_09235 | -
rxn07579 | H+ + NADH + (2E)-Octadecenoyl-[acp] → NAD + Stearoyl-[acyl-carrier protein] | cytosol | 1.3.1.9 | KDHFCO_02875 | -
3-hydroxyacyl-[acyl-carrier-protein] dehydratase (n-C12:1) | (R)-3-hydroxy-cis-dodec-5-enoyl-[acyl-carrier protein] → H2O + trans-3-cis-5-dodecenoyl-[acyl-carrier protein] | cytosol | 4.2.1.59, 4.2.1.58, 4.2.1.60, 4.2.1.61 | KDHFCO_02870 or KDHFCO_09235 | -
enoyl-[acyl-carrier-protein] reductase (NADH) (n-C12:1) | H+ + NADH + trans-3-cis-5-dodecenoyl-[acyl-carrier protein] ⇌ NAD + cis-dodec-5-enoyl-[acyl-carrier protein] | cytosol | 1.3.1.9 | KDHFCO_02875 | -
3-oxoacyl-[acyl-carrier-protein] synthase (n-C14:1) | H+ + Malonyl-acyl-carrierprotein- + cis-dodec-5-enoyl-[acyl-carrier protein] → CO2 + ACP + 3-oxo-cis-myristol-7-eoyl-[acyl-carrier protein] | cytosol | 2.3.1.179, 2.3.1.41 | KDHFCO_09245 | -
3-hydroxyacyl-[acyl-carrier-protein] dehydratase (n-C14:1) | (R)-3-hydroxy-cis-myristol-7-eoyl-[acyl-carrier protein] → H2O + trans-3-cis-7-myristoleoyl-[acyl-carrier protein] | cytosol | 4.2.1.59, 4.2.1.58, 4.2.1.60, 4.2.1.61 | KDHFCO_02870 or KDHFCO_09235 | -
enoyl-[acyl-carrier-protein] reductase (NADH) (n-C14:1) | H+ + NADH + trans-3-cis-7-myristoleoyl-[acyl-carrier protein] ⇌ NAD + Tetradecenoyl-ACP | cytosol | 1.3.1.9 | KDHFCO_02875 | -
3-oxoacyl-[acyl-carrier-protein] synthase (n-C16:1) | H+ + Malonyl-acyl-carrierprotein- + Tetradecenoyl-ACP → CO2 + ACP + 3-oxo-cis-palm-9-eoyl-[acyl-carrier protein] | cytosol | 2.3.1.179, 2.3.1.41 | KDHFCO_09245 | -
3-hydroxyacyl-[acyl-carrier-protein] dehydratase (n-C16:1) | (R)-3-hydroxy-cis-palm-9-eoyl-[acyl-carrier protein] → H2O + trans-3-cis-9-palmitoleoyl-[acyl-carrier protein] | cytosol | 4.2.1.59, 4.2.1.58, 4.2.1.60, 4.2.1.61 | KDHFCO_02870 or KDHFCO_09235 | -
enoyl-[acyl-carrier-protein] reductase (NADH) (n-C16:1) | H+ + NADH + trans-3-cis-9-palmitoleoyl-[acyl-carrier protein] ⇌ NAD + Hexadecenoyl-ACP | cytosol | 1.3.1.9 | KDHFCO_02875 | -
3-oxoacyl-[acyl-carrier-protein] synthase (n-C18:1) | H+ + Malonyl-acyl-carrierprotein- + Hexadecenoyl-ACP → CO2 + ACP + 3-oxo-cis-vacc-11-enoyl-[acyl-carrier protein] | cytosol | 2.3.1.179, 2.3.1.41 | KDHFCO_09245 | -
3-hydroxyacyl-[acyl-carrier-protein] dehydratase (n-C18:0) | R-3-Hydroxyoctadecanoyl-acyl-carrierprotein- → H2O + trans-octadec-2-enoyl-[acyl-carrier protein] | cytosol | 4.2.1.59, 4.2.1.58, 4.2.1.60, 4.2.1.61 | KDHFCO_02870 or KDHFCO_09235 | -
3-hydroxyacyl-[acyl-carrier-protein] dehydratase (n-C18:1) | (R)-3-hydroxy-cis-vacc-11-enoyl-[acyl-carrier protein] → H2O + trans-3-cis-11-vacceoyl-[acyl-carrier protein] | cytosol | 4.2.1.59, 4.2.1.58, 4.2.1.60, 4.2.1.61 | KDHFCO_02870 or KDHFCO_09235 | -
enoyl-[acyl-carrier-protein] reductase (NADH) (n-C18:1) | H+ + NADH + trans-3-cis-11-vacceoyl-[acyl-carrier protein] ⇌ NAD + Octadecenoyl-ACP | cytosol | 1.3.1.9 | KDHFCO_02875 | -
3-oxoacyl-[acyl-carrier-protein] synthase (n-C12:1) | H+ + Malonyl-acyl-carrierprotein- + cis-dec-3-enoyl-[acyl-carrier protein] → CO2 + ACP + 3-oxo-cis-dodec-5-enoyl-[acyl-carrier protein] | cytosol | 2.3.1.179, 2.3.1.41 | KDHFCO_09245 | -
b-ketoacyl synthetase (Iso-C14:0) | 12 H+ + 8 NADPH + 4 Malonyl-acyl-carrierprotein- + Iso-C6:0 ACP → 4 H2O + 4 CO2 + 8 NADP + 4 ACP + Iso-C14:0 ACP | cytosol | 2.3.1.179, 2.3.1.41 | KDHFCO_09245 | -
b-ketoacyl synthetase (Iso-C15:0) | 12 H+ + 8 NADPH + 4 Malonyl-acyl-carrierprotein- + Iso-C7:0 ACP → 4 H2O + 4 CO2 + 8 NADP + 4 ACP + iso-C15:0 ACP | cytosol | 2.3.1.179, 2.3.1.41 | KDHFCO_09245 | -
b-ketoacyl synthetase (C15:0) | 15 H+ + 10 NADPH + 5 Malonyl-acyl-carrierprotein- + Fatty Acid (n-C5:0 ACP) → 5 H2O + 5 CO2 + 10 NADP + 5 ACP + pentadecanoyl-ACP (n-C15:0ACP) | cytosol | 2.3.1.179, 2.3.1.41 | KDHFCO_09245 | -
b-ketoacyl synthetase (Iso-C16:0) | 15 H+ + 10 NADPH + 5 Malonyl-acyl-carrierprotein- + Iso-C6:0 ACP → 5 H2O + 5 CO2 + 10 NADP + 5 ACP + Iso-C16:0 ACP | cytosol | 2.3.1.179, 2.3.1.41 | KDHFCO_09245 | -
b-ketoacyl synthetase (C17:0) | 18 H+ + 12 NADPH + 6 Malonyl-acyl-carrierprotein- + Fatty Acid (n-C5:0 ACP) → 6 H2O + 6 CO2 + 12 NADP + 6 ACP + heptadecanoyl-ACP (n-C17:0ACP) | cytosol | 2.3.1.179, 2.3.1.41 | KDHFCO_09245 | -
MALONYL-ACPDECARBOX-RXN | H+ + Malonyl-acyl-carrierprotein- → CO2 + Acetyl-ACP | cytosol | 2.3.1.179, 2.3.1.41 | KDHFCO_09245 | -
Acyl-[acyl-carrier-protein]:malonyl-[acyl-carrier-protein] C-acyltransferase (decarboxylating) | H+ + Malonyl-acyl-carrierprotein- + Acetyl-ACP → CO2 + Acetoacetyl-ACP + ACP | cytosol | 2.3.1.180 | KDHFCO_09245 or KDHFCO_09265 or KDHFCO_09475 | -